Pyrimidine metabolism in Homo sapiens (part 2 of 2)
Subsystem of ecModel (SysBioChalmers/EnzymeConstrained_humanModels), a genome-scale metabolic model of Homo sapiens. It holds 287 reactions and 57 genes.

reaction | equation | compartment | EC | gene rule | PMID
arm_HMR_4194: (arm) | ATP + glutamine + H2O + UTP => pmet_HMR_4194 | cytosol | - | CTPS2 or CTPS1 | -
HMR_4194No1: (No1) | 1.9841e-05 prot_Q9NRF8 [extracellular] + pmet_HMR_4194 [cytosol] => ADP [cytosol] + CTP [cytosol] + glutamate [cytosol] + 2 H+ [cytosol] + Pi [cytosol] | several | - | CTPS2 | -
HMR_4194No2: (No2) | 1.9841e-05 prot_P17812 [extracellular] + pmet_HMR_4194 [cytosol] => ADP [cytosol] + CTP [cytosol] + glutamate [cytosol] + 2 H+ [cytosol] + Pi [cytosol] | several | - | CTPS1 | -
HMR_4006_REVNo2: (reversible) (No2) | 1.0522e-06 prot_O00746 [extracellular] + pmet_HMR_4006_REV [cytosol] => ADP [cytosol] + UTP [cytosol] | several | - | NME4 | -
HMR_4006_REVNo3: (reversible) (No3) | 1.0522e-06 prot_Q9Y5B8 [extracellular] + pmet_HMR_4006_REV [cytosol] => ADP [cytosol] + UTP [cytosol] | several | - | NME7 | -
HMR_4006_REVNo4: (reversible) (No4) | 1.0522e-06 prot_O75414 [extracellular] + pmet_HMR_4006_REV [cytosol] => ADP [cytosol] + UTP [cytosol] | several | - | NME6 | -
HMR_4006_REVNo5: (reversible) (No5) | 1.0522e-06 prot_P15531 [extracellular] + pmet_HMR_4006_REV [cytosol] => ADP [cytosol] + UTP [cytosol] | several | - | NME1 | -
HMR_4006_REVNo6: (reversible) (No6) | 1.0522e-06 prot_P22392 [extracellular] + pmet_HMR_4006_REV [cytosol] => ADP [cytosol] + UTP [cytosol] | several | - | NME2 | -
HMR_8072 | 2-deoxy-D-ribose-1-phosphate + H2O => deoxyribose + Pi | cytosol | - | - | -
arm_HMR_4030: (arm) | ADP + CTP => pmet_HMR_4030 | mitochondria | - | NME1-NME2 or NME3 or NME4 or NME7 or NME6 or NME1 or NME2 | -
HMR_4030No1: (No1) | 1.213e-06 prot_Q13232 [extracellular] + pmet_HMR_4030 [mitochondria] => ATP [mitochondria] + CDP [mitochondria] | several | - | NME3 | -
arm_HMR_4030_REV: (reversible) (arm) | ATP + CDP => pmet_HMR_4030_REV | mitochondria | - | NME1-NME2 or NME3 or NME4 or NME7 or NME6 or NME1 or NME2 | -
HMR_4030_REVNo1: (reversible) (No1) | 1.0522e-06 prot_Q13232 [extracellular] + pmet_HMR_4030_REV [mitochondria] => ADP [mitochondria] + CTP [mitochondria] | several | - | NME3 | -
HMR_4030_REVNo2: (reversible) (No2) | 1.0522e-06 prot_O00746 [extracellular] + pmet_HMR_4030_REV [mitochondria] => ADP [mitochondria] + CTP [mitochondria] | several | - | NME4 | -
HMR_4030_REVNo3: (reversible) (No3) | 1.0522e-06 prot_Q9Y5B8 [extracellular] + pmet_HMR_4030_REV [mitochondria] => ADP [mitochondria] + CTP [mitochondria] | several | - | NME7 | -
HMR_4030_REVNo4: (reversible) (No4) | 1.0522e-06 prot_O75414 [extracellular] + pmet_HMR_4030_REV [mitochondria] => ADP [mitochondria] + CTP [mitochondria] | several | - | NME6 | -
HMR_4030_REVNo5: (reversible) (No5) | 1.0522e-06 prot_P15531 [extracellular] + pmet_HMR_4030_REV [mitochondria] => ADP [mitochondria] + CTP [mitochondria] | several | - | NME1 | -
HMR_4030_REVNo6: (reversible) (No6) | 1.0522e-06 prot_P22392 [extracellular] + pmet_HMR_4030_REV [mitochondria] => ADP [mitochondria] + CTP [mitochondria] | several | - | NME2 | -
HMR_4030No2: (No2) | 1.213e-06 prot_O00746 [extracellular] + pmet_HMR_4030 [mitochondria] => ATP [mitochondria] + CDP [mitochondria] | several | - | NME4 | -
HMR_4030No3: (No3) | 1.213e-06 prot_Q9Y5B8 [extracellular] + pmet_HMR_4030 [mitochondria] => ATP [mitochondria] + CDP [mitochondria] | several | - | NME7 | -
HMR_4030No4: (No4) | 1.213e-06 prot_O75414 [extracellular] + pmet_HMR_4030 [mitochondria] => ATP [mitochondria] + CDP [mitochondria] | several | - | NME6 | -
HMR_4030No5: (No5) | 1.213e-06 prot_P15531 [extracellular] + pmet_HMR_4030 [mitochondria] => ATP [mitochondria] + CDP [mitochondria] | several | - | NME1 | -
HMR_4030No6: (No6) | 1.213e-06 prot_P22392 [extracellular] + pmet_HMR_4030 [mitochondria] => ATP [mitochondria] + CDP [mitochondria] | several | - | NME2 | -
arm_HMR_4670: (arm) | ADP + dCTP => pmet_HMR_4670 | cytosol | - | NME1-NME2 or NME3 or NME4 or NME7 or NME6 or NME1 or NME2 | -
HMR_4670No1: (No1) | 1.9841e-07 prot_Q13232 [extracellular] + pmet_HMR_4670 [cytosol] => ATP [cytosol] + dCDP [cytosol] | several | - | NME3 | -
HMR_4512No1: (No1) | ADP [cytosol] + dCDP [cytosol] + 1.4775e-06 prot_P30085 [extracellular] => ATP [cytosol] + dCMP [cytosol] | several | - | CMPK1 | -
arm_HMR_4510: (arm) | dCMP + H2O => pmet_HMR_4510 | cytosol | - | ACP3 or NT5C2 or NT5C3A or NT5C or NT5E or NT5C3B or RBAK | -
HMR_4510No1: (No1) | 9.6117e-07 prot_P15309 [extracellular] + pmet_HMR_4510 [cytosol] => deoxycytidine [cytosol] + Pi [cytosol] | several | - | ACP3 | -
HMR_4513No1: (No1) | ATP [cytosol] + deoxycytidine [cytosol] + 0.00069444 prot_P27707 [extracellular] => ADP [cytosol] + dCMP [cytosol] + H+ [cytosol] | several | - | DCK | -
HMR_4512_REVNo1: (reversible) (No1) | ATP [cytosol] + dCMP [cytosol] + 3.8052e-06 prot_P30085 [extracellular] => ADP [cytosol] + dCDP [cytosol] | several | - | CMPK1 | -
arm_HMR_4670_REV: (reversible) (arm) | ATP + dCDP => pmet_HMR_4670_REV | cytosol | - | NME1-NME2 or NME3 or NME4 or NME7 or NME6 or NME1 or NME2 | -
HMR_4670_REVNo1: (reversible) (No1) | 1.0522e-06 prot_Q13232 [extracellular] + pmet_HMR_4670_REV [cytosol] => ADP [cytosol] + dCTP [cytosol] | several | - | NME3 | -
HMR_4670_REVNo2: (reversible) (No2) | 1.0522e-06 prot_O00746 [extracellular] + pmet_HMR_4670_REV [cytosol] => ADP [cytosol] + dCTP [cytosol] | several | - | NME4 | -
HMR_4670_REVNo3: (reversible) (No3) | 1.0522e-06 prot_Q9Y5B8 [extracellular] + pmet_HMR_4670_REV [cytosol] => ADP [cytosol] + dCTP [cytosol] | several | - | NME7 | -
HMR_4670_REVNo4: (reversible) (No4) | 1.0522e-06 prot_O75414 [extracellular] + pmet_HMR_4670_REV [cytosol] => ADP [cytosol] + dCTP [cytosol] | several | - | NME6 | -
HMR_4670_REVNo5: (reversible) (No5) | 1.0522e-06 prot_P15531 [extracellular] + pmet_HMR_4670_REV [cytosol] => ADP [cytosol] + dCTP [cytosol] | several | - | NME1 | -
HMR_4670_REVNo6: (reversible) (No6) | 1.0522e-06 prot_P22392 [extracellular] + pmet_HMR_4670_REV [cytosol] => ADP [cytosol] + dCTP [cytosol] | several | - | NME2 | -
HMR_4514No1: (No1) | deoxycytidine [cytosol] + H2O [cytosol] + 3.7639e-07 prot_P32320 [extracellular] => deoxyuridine [cytosol] + NH3 [cytosol] | several | - | CDA | -
HMR_6623No1: (No1) | deoxyuridine [cytosol] + dGTP [cytosol] + 5.2411e-05 prot_P04183 [extracellular] => dGDP [cytosol] + dUMP [cytosol] + H+ [cytosol] | several | - | TK1 | -
HMR_4642No1: (No1) | dUMP [cytosol] + H2O [cytosol] + 2.8607e-07 prot_Q8TCD5 [extracellular] => deoxyuridine [cytosol] + Pi [cytosol] | several | - | NT5C | -
HMR_4644No1: (No1) | 5,10-methylene-THF [cytosol] + dUMP [cytosol] + 5.787e-06 prot_P04818 [extracellular] => dihydrofolate [cytosol] + dTMP [cytosol] | several | - | TYMS | -
HMR_4644_REVNo1: (reversible) (No1) | dihydrofolate [cytosol] + dTMP [cytosol] + 5.787e-06 prot_P04818 [extracellular] => 5,10-methylene-THF [cytosol] + dUMP [cytosol] | several | - | TYMS | -
arm_HMR_4056: (arm) | dTMP + H2O => pmet_HMR_4056 | cytosol | - | ACP3 or NT5C2 or NT5C3A or NT5C or NT5E or NT5C3B or RBAK | -
HMR_4056No1: (No1) | 9.6117e-07 prot_P15309 [extracellular] + pmet_HMR_4056 [cytosol] => Pi [cytosol] + thymidine [cytosol] | several | - | ACP3 | -
HMR_4485_REVNo1: (reversible) (No1) | Pi [cytosol] + thymidine [cytosol] + 2.5253e-06 prot_P00491 [extracellular] => 2-deoxy-D-ribose-1-phosphate [cytosol] + thymine [cytosol] | several | - | PNP | -
HMR_4485No1: (No1) | 2-deoxy-D-ribose-1-phosphate [cytosol] + thymine [cytosol] + 2.5253e-06 prot_P00491 [extracellular] => Pi [cytosol] + thymidine [cytosol] | several | - | PNP | -
HMR_4056No2: (No2) | 9.6117e-07 prot_P49902 [extracellular] + pmet_HMR_4056 [cytosol] => Pi [cytosol] + thymidine [cytosol] | several | - | NT5C2 | -
HMR_4056No3: (No3) | 9.6117e-07 prot_Q9H0P0 [extracellular] + pmet_HMR_4056 [cytosol] => Pi [cytosol] + thymidine [cytosol] | several | - | NT5C3A | -
HMR_4056No4: (No4) | 4.5687e-05 prot_Q8TCD5 [extracellular] + pmet_HMR_4056 [cytosol] => Pi [cytosol] + thymidine [cytosol] | several | - | NT5C | -
HMR_4056No5: (No5) | 9.6117e-07 prot_P21589 [extracellular] + pmet_HMR_4056 [cytosol] => Pi [cytosol] + thymidine [cytosol] | several | - | NT5E | -
HMR_4056No6: (No6) | 9.6117e-07 prot_Q969T7 [extracellular] + pmet_HMR_4056 [cytosol] => Pi [cytosol] + thymidine [cytosol] | several | - | NT5C3B | -
HMR_4056No7: (No7) | 9.6117e-07 prot_Q9NYW8 [extracellular] + pmet_HMR_4056 [cytosol] => Pi [cytosol] + thymidine [cytosol] | several | - | RBAK | -
HMR_4637_REVNo1: (reversible) (No1) | ATP [cytosol] + dTMP [cytosol] + 9.2593e-05 prot_P23919 [extracellular] => ADP [cytosol] + dTDP [cytosol] | several | - | DTYMK | -
HMR_4637No1: (No1) | ADP [cytosol] + dTDP [cytosol] + 5.787e-05 prot_P23919 [extracellular] => ATP [cytosol] + dTMP [cytosol] | several | - | DTYMK | -
HMR_6627No1: (No1) | dTDP [cytosol] + H+ [cytosol] + PEP [cytosol] + 2.3501e-07 prot_P14618 [extracellular] => dTTP [cytosol] + pyruvate [cytosol] | several | - | PKM | -
arm_HMR_6614: (arm) | dADP + dTTP => pmet_HMR_6614 | cytosol | - | NME1-NME2 or NME3 or NME4 or NME7 or NME6 or NME1 or NME2 | -
HMR_6614No1: (No1) | 1.9841e-07 prot_Q13232 [extracellular] + pmet_HMR_6614 [cytosol] => dATP [cytosol] + dTDP [cytosol] | several | - | NME3 | -
arm_HMR_6614_REV: (reversible) (arm) | dATP + dTDP => pmet_HMR_6614_REV | cytosol | - | NME1-NME2 or NME3 or NME4 or NME7 or NME6 or NME1 or NME2 | -
HMR_6614_REVNo1: (reversible) (No1) | 2.0886e-05 prot_Q13232 [extracellular] + pmet_HMR_6614_REV [cytosol] => dADP [cytosol] + dTTP [cytosol] | several | - | NME3 | -
arm_HMR_4635: (arm) | ADP + dTTP => pmet_HMR_4635 | cytosol | - | NME1-NME2 or NME3 or NME4 or NME7 or NME6 or NME1 or NME2 | -
HMR_4635No1: (No1) | 1.9841e-07 prot_Q13232 [extracellular] + pmet_HMR_4635 [cytosol] => ATP [cytosol] + dTDP [cytosol] | several | - | NME3 | -
arm_HMR_4635_REV: (reversible) (arm) | ATP + dTDP => pmet_HMR_4635_REV | cytosol | - | NME1-NME2 or NME3 or NME4 or NME7 or NME6 or NME1 or NME2 | -
HMR_4635_REVNo1: (reversible) (No1) | 2.0886e-05 prot_Q13232 [extracellular] + pmet_HMR_4635_REV [cytosol] => ADP [cytosol] + dTTP [cytosol] | several | - | NME3 | -
HMR_6627_REVNo1: (reversible) (No1) | dTTP [cytosol] + pyruvate [cytosol] + 2.3501e-07 prot_P14618 [extracellular] => dTDP [cytosol] + H+ [cytosol] + PEP [cytosol] | several | - | PKM | -
HMR_4210No1: (No1) | H+ [cytosol] + PEP [cytosol] + UDP [cytosol] + 2.3501e-07 prot_P14618 [extracellular] => pyruvate [cytosol] + UTP [cytosol] | several | - | PKM | -
HMR_4635_REVNo2: (reversible) (No2) | 2.0886e-05 prot_O00746 [extracellular] + pmet_HMR_4635_REV [cytosol] => ADP [cytosol] + dTTP [cytosol] | several | - | NME4 | -
HMR_4635_REVNo3: (reversible) (No3) | 2.0886e-05 prot_Q9Y5B8 [extracellular] + pmet_HMR_4635_REV [cytosol] => ADP [cytosol] + dTTP [cytosol] | several | - | NME7 | -
HMR_4635_REVNo4: (reversible) (No4) | 2.0886e-05 prot_O75414 [extracellular] + pmet_HMR_4635_REV [cytosol] => ADP [cytosol] + dTTP [cytosol] | several | - | NME6 | -
HMR_4635_REVNo5: (reversible) (No5) | 2.0886e-05 prot_P15531 [extracellular] + pmet_HMR_4635_REV [cytosol] => ADP [cytosol] + dTTP [cytosol] | several | - | NME1 | -
HMR_4635_REVNo6: (reversible) (No6) | 2.0886e-05 prot_P22392 [extracellular] + pmet_HMR_4635_REV [cytosol] => ADP [cytosol] + dTTP [cytosol] | several | - | NME2 | -
HMR_4635No2: (No2) | 1.9841e-07 prot_O00746 [extracellular] + pmet_HMR_4635 [cytosol] => ATP [cytosol] + dTDP [cytosol] | several | - | NME4 | -
HMR_4635No3: (No3) | 1.9841e-07 prot_Q9Y5B8 [extracellular] + pmet_HMR_4635 [cytosol] => ATP [cytosol] + dTDP [cytosol] | several | - | NME7 | -
HMR_4635No4: (No4) | 1.9841e-07 prot_O75414 [extracellular] + pmet_HMR_4635 [cytosol] => ATP [cytosol] + dTDP [cytosol] | several | - | NME6 | -
HMR_4635No5: (No5) | 1.9841e-07 prot_P15531 [extracellular] + pmet_HMR_4635 [cytosol] => ATP [cytosol] + dTDP [cytosol] | several | - | NME1 | -
HMR_4635No6: (No6) | 1.9841e-07 prot_P22392 [extracellular] + pmet_HMR_4635 [cytosol] => ATP [cytosol] + dTDP [cytosol] | several | - | NME2 | -
HMR_6614_REVNo2: (reversible) (No2) | 2.0886e-05 prot_O00746 [extracellular] + pmet_HMR_6614_REV [cytosol] => dADP [cytosol] + dTTP [cytosol] | several | - | NME4 | -
HMR_6614_REVNo3: (reversible) (No3) | 2.0886e-05 prot_Q9Y5B8 [extracellular] + pmet_HMR_6614_REV [cytosol] => dADP [cytosol] + dTTP [cytosol] | several | - | NME7 | -
HMR_6614_REVNo4: (reversible) (No4) | 2.0886e-05 prot_O75414 [extracellular] + pmet_HMR_6614_REV [cytosol] => dADP [cytosol] + dTTP [cytosol] | several | - | NME6 | -
HMR_6614_REVNo5: (reversible) (No5) | 2.0886e-05 prot_P15531 [extracellular] + pmet_HMR_6614_REV [cytosol] => dADP [cytosol] + dTTP [cytosol] | several | - | NME1 | -
HMR_6614_REVNo6: (reversible) (No6) | 2.0886e-05 prot_P22392 [extracellular] + pmet_HMR_6614_REV [cytosol] => dADP [cytosol] + dTTP [cytosol] | several | - | NME2 | -
HMR_6614No2: (No2) | 1.9841e-07 prot_O00746 [extracellular] + pmet_HMR_6614 [cytosol] => dATP [cytosol] + dTDP [cytosol] | several | - | NME4 | -
HMR_6614No3: (No3) | 1.9841e-07 prot_Q9Y5B8 [extracellular] + pmet_HMR_6614 [cytosol] => dATP [cytosol] + dTDP [cytosol] | several | - | NME7 | -
HMR_6614No4: (No4) | 1.9841e-07 prot_O75414 [extracellular] + pmet_HMR_6614 [cytosol] => dATP [cytosol] + dTDP [cytosol] | several | - | NME6 | -
HMR_6614No5: (No5) | 1.9841e-07 prot_P15531 [extracellular] + pmet_HMR_6614 [cytosol] => dATP [cytosol] + dTDP [cytosol] | several | - | NME1 | -
HMR_6614No6: (No6) | 1.9841e-07 prot_P22392 [extracellular] + pmet_HMR_6614 [cytosol] => dATP [cytosol] + dTDP [cytosol] | several | - | NME2 | -
HMR_4510No2: (No2) | 9.6117e-07 prot_P49902 [extracellular] + pmet_HMR_4510 [cytosol] => deoxycytidine [cytosol] + Pi [cytosol] | several | - | NT5C2 | -
HMR_4510No3: (No3) | 9.6117e-07 prot_Q9H0P0 [extracellular] + pmet_HMR_4510 [cytosol] => deoxycytidine [cytosol] + Pi [cytosol] | several | - | NT5C3A | -
HMR_4510No4: (No4) | 2.8607e-07 prot_Q8TCD5 [extracellular] + pmet_HMR_4510 [cytosol] => deoxycytidine [cytosol] + Pi [cytosol] | several | - | NT5C | -
HMR_4510No5: (No5) | 9.6117e-07 prot_P21589 [extracellular] + pmet_HMR_4510 [cytosol] => deoxycytidine [cytosol] + Pi [cytosol] | several | - | NT5E | -
HMR_4510No6: (No6) | 9.6117e-07 prot_Q969T7 [extracellular] + pmet_HMR_4510 [cytosol] => deoxycytidine [cytosol] + Pi [cytosol] | several | - | NT5C3B | -
HMR_4510No7: (No7) | 2.8607e-07 prot_Q9NYW8 [extracellular] + pmet_HMR_4510 [cytosol] => deoxycytidine [cytosol] + Pi [cytosol] | several | - | RBAK | -
HMR_4670No2: (No2) | 1.9841e-07 prot_O00746 [extracellular] + pmet_HMR_4670 [cytosol] => ATP [cytosol] + dCDP [cytosol] | several | - | NME4 | -
HMR_4670No3: (No3) | 1.9841e-07 prot_Q9Y5B8 [extracellular] + pmet_HMR_4670 [cytosol] => ATP [cytosol] + dCDP [cytosol] | several | - | NME7 | -
HMR_4670No4: (No4) | 1.9841e-07 prot_O75414 [extracellular] + pmet_HMR_4670 [cytosol] => ATP [cytosol] + dCDP [cytosol] | several | - | NME6 | -
HMR_4670No5: (No5) | 1.9841e-07 prot_P15531 [extracellular] + pmet_HMR_4670 [cytosol] => ATP [cytosol] + dCDP [cytosol] | several | - | NME1 | -
HMR_4670No6: (No6) | 1.9841e-07 prot_P22392 [extracellular] + pmet_HMR_4670 [cytosol] => ATP [cytosol] + dCDP [cytosol] | several | - | NME2 | -
arm_HMR_6615: (arm) | dADP + dTTP => pmet_HMR_6615 | mitochondria | - | NME1-NME2 or NME3 or NME4 or NME7 or NME6 or NME1 or NME2 | -
HMR_6615No1: (No1) | 1.9841e-07 prot_Q13232 [extracellular] + pmet_HMR_6615 [mitochondria] => dATP [mitochondria] + dTDP [mitochondria] | several | - | NME3 | -
arm_HMR_6615_REV: (reversible) (arm) | dATP + dTDP => pmet_HMR_6615_REV | mitochondria | - | NME1-NME2 or NME3 or NME4 or NME7 or NME6 or NME1 or NME2 | -
HMR_6615_REVNo1: (reversible) (No1) | 2.0886e-05 prot_Q13232 [extracellular] + pmet_HMR_6615_REV [mitochondria] => dADP [mitochondria] + dTTP [mitochondria] | several | - | NME3 | -
HMR_6612No1: (No1) | dADP [mitochondria] + dTDP [mitochondria] + 5.787e-05 prot_P23919 [extracellular] => dATP [mitochondria] + dTMP [mitochondria] | several | - | DTYMK | -
HMR_6612_REVNo1: (reversible) (No1) | dATP [mitochondria] + dTMP [mitochondria] + 9.2593e-05 prot_P23919 [extracellular] => dADP [mitochondria] + dTDP [mitochondria] | several | - | DTYMK | -
arm_HMR_4484: (arm) | dTMP + H2O => pmet_HMR_4484 | mitochondria | - | ACP3 or NT5C2 or NT5C3A or NT5C or NT5E or NT5C3B or RBAK | -
HMR_4484No1: (No1) | 9.6117e-07 prot_P15309 [extracellular] + pmet_HMR_4484 [mitochondria] => Pi [mitochondria] + thymidine [mitochondria] | several | - | ACP3 | -
HMR_4484No2: (No2) | 9.6117e-07 prot_P49902 [extracellular] + pmet_HMR_4484 [mitochondria] => Pi [mitochondria] + thymidine [mitochondria] | several | - | NT5C2 | -
HMR_4484No3: (No3) | 9.6117e-07 prot_Q9H0P0 [extracellular] + pmet_HMR_4484 [mitochondria] => Pi [mitochondria] + thymidine [mitochondria] | several | - | NT5C3A | -
HMR_4484No4: (No4) | 4.5687e-05 prot_Q8TCD5 [extracellular] + pmet_HMR_4484 [mitochondria] => Pi [mitochondria] + thymidine [mitochondria] | several | - | NT5C | -
HMR_4484No5: (No5) | 9.6117e-07 prot_P21589 [extracellular] + pmet_HMR_4484 [mitochondria] => Pi [mitochondria] + thymidine [mitochondria] | several | - | NT5E | -
HMR_4484No6: (No6) | 9.6117e-07 prot_Q969T7 [extracellular] + pmet_HMR_4484 [mitochondria] => Pi [mitochondria] + thymidine [mitochondria] | several | - | NT5C3B | -
HMR_4484No7: (No7) | 9.6117e-07 prot_Q9NYW8 [extracellular] + pmet_HMR_4484 [mitochondria] => Pi [mitochondria] + thymidine [mitochondria] | several | - | RBAK | -
DTMPKmNo1: DTMP Kinase in Mitochondria (No1) | ATP [mitochondria] + dTMP [mitochondria] + 9.2593e-05 prot_P23919 [extracellular] => ADP [mitochondria] + dTDP [mitochondria] | several | - | DTYMK | -
HMR_6615_REVNo2: (reversible) (No2) | 2.0886e-05 prot_O00746 [extracellular] + pmet_HMR_6615_REV [mitochondria] => dADP [mitochondria] + dTTP [mitochondria] | several | - | NME4 | -
HMR_6615_REVNo3: (reversible) (No3) | 2.0886e-05 prot_Q9Y5B8 [extracellular] + pmet_HMR_6615_REV [mitochondria] => dADP [mitochondria] + dTTP [mitochondria] | several | - | NME7 | -
HMR_6615_REVNo4: (reversible) (No4) | 2.0886e-05 prot_O75414 [extracellular] + pmet_HMR_6615_REV [mitochondria] => dADP [mitochondria] + dTTP [mitochondria] | several | - | NME6 | -
HMR_6615_REVNo5: (reversible) (No5) | 2.0886e-05 prot_P15531 [extracellular] + pmet_HMR_6615_REV [mitochondria] => dADP [mitochondria] + dTTP [mitochondria] | several | - | NME1 | -
HMR_6615_REVNo6: (reversible) (No6) | 2.0886e-05 prot_P22392 [extracellular] + pmet_HMR_6615_REV [mitochondria] => dADP [mitochondria] + dTTP [mitochondria] | several | - | NME2 | -
HMR_6615No2: (No2) | 1.9841e-07 prot_O00746 [extracellular] + pmet_HMR_6615 [mitochondria] => dATP [mitochondria] + dTDP [mitochondria] | several | - | NME4 | -
HMR_6615No3: (No3) | 1.9841e-07 prot_Q9Y5B8 [extracellular] + pmet_HMR_6615 [mitochondria] => dATP [mitochondria] + dTDP [mitochondria] | several | - | NME7 | -
HMR_6615No4: (No4) | 1.9841e-07 prot_O75414 [extracellular] + pmet_HMR_6615 [mitochondria] => dATP [mitochondria] + dTDP [mitochondria] | several | - | NME6 | -
HMR_6615No5: (No5) | 1.9841e-07 prot_P15531 [extracellular] + pmet_HMR_6615 [mitochondria] => dATP [mitochondria] + dTDP [mitochondria] | several | - | NME1 | -
HMR_6615No6: (No6) | 1.9841e-07 prot_P22392 [extracellular] + pmet_HMR_6615 [mitochondria] => dATP [mitochondria] + dTDP [mitochondria] | several | - | NME2 | -
arm_HMR_6616: (arm) | dADP + dTTP => pmet_HMR_6616 | nucleus | - | NME1-NME2 or NME3 or NME4 or NME7 or NME6 or NME1 or NME2 | -
HMR_6616No1: (No1) | 1.9841e-07 prot_Q13232 [extracellular] + pmet_HMR_6616 [nucleus] => dATP [nucleus] + dTDP [nucleus] | several | - | NME3 | -
arm_HMR_6616_REV: (reversible) (arm) | dATP + dTDP => pmet_HMR_6616_REV | nucleus | - | NME1-NME2 or NME3 or NME4 or NME7 or NME6 or NME1 or NME2 | -
HMR_6616_REVNo1: (reversible) (No1) | 2.0886e-05 prot_Q13232 [extracellular] + pmet_HMR_6616_REV [nucleus] => dADP [nucleus] + dTTP [nucleus] | several | - | NME3 | -
HMR_6616_REVNo2: (reversible) (No2) | 2.0886e-05 prot_O00746 [extracellular] + pmet_HMR_6616_REV [nucleus] => dADP [nucleus] + dTTP [nucleus] | several | - | NME4 | -
HMR_6616_REVNo3: (reversible) (No3) | 2.0886e-05 prot_Q9Y5B8 [extracellular] + pmet_HMR_6616_REV [nucleus] => dADP [nucleus] + dTTP [nucleus] | several | - | NME7 | -
HMR_6616_REVNo4: (reversible) (No4) | 2.0886e-05 prot_O75414 [extracellular] + pmet_HMR_6616_REV [nucleus] => dADP [nucleus] + dTTP [nucleus] | several | - | NME6 | -
HMR_6616_REVNo5: (reversible) (No5) | 2.0886e-05 prot_P15531 [extracellular] + pmet_HMR_6616_REV [nucleus] => dADP [nucleus] + dTTP [nucleus] | several | - | NME1 | -
HMR_6616_REVNo6: (reversible) (No6) | 2.0886e-05 prot_P22392 [extracellular] + pmet_HMR_6616_REV [nucleus] => dADP [nucleus] + dTTP [nucleus] | several | - | NME2 | -
HMR_6616No2: (No2) | 1.9841e-07 prot_O00746 [extracellular] + pmet_HMR_6616 [nucleus] => dATP [nucleus] + dTDP [nucleus] | several | - | NME4 | -
HMR_6616No3: (No3) | 1.9841e-07 prot_Q9Y5B8 [extracellular] + pmet_HMR_6616 [nucleus] => dATP [nucleus] + dTDP [nucleus] | several | - | NME7 | -
HMR_6616No4: (No4) | 1.9841e-07 prot_O75414 [extracellular] + pmet_HMR_6616 [nucleus] => dATP [nucleus] + dTDP [nucleus] | several | - | NME6 | -
HMR_6616No5: (No5) | 1.9841e-07 prot_P15531 [extracellular] + pmet_HMR_6616 [nucleus] => dATP [nucleus] + dTDP [nucleus] | several | - | NME1 | -
HMR_6616No6: (No6) | 1.9841e-07 prot_P22392 [extracellular] + pmet_HMR_6616 [nucleus] => dATP [nucleus] + dTDP [nucleus] | several | - | NME2 | -
r0410No1: 2-Deoxyguanosine 5-Triphosphate Pyrophosphohydrolase (No1) | H2O + dGTP + 4.2735e-07 prot_Q9BY32 => H+ + PPi + dGMP | extracellular | - | ITPA | -
r0410_REVNo1: 2-Deoxyguanosine 5-Triphosphate Pyrophosphohydrolase (reversible) (No1) | H+ + PPi + dGMP + 4.2735e-07 prot_Q9BY32 => H2O + dGTP | extracellular | - | ITPA | -
r0494No1: DTDP Diphosphohydrolase (No1) | H2O + dTDP + 2.0949e-07 prot_P49961 => H+ + Pi + dTMP | extracellular | - | ENTPD1 | -
r0494_REVNo1: DTDP Diphosphohydrolase (reversible) (No1) | H+ + Pi + dTMP + 2.0949e-07 prot_P49961 => H2O + dTDP | extracellular | - | ENTPD1 | -
r0497_REVNo1: DTTP Nucleotidohydrolase (reversible) (No1) | H+ + Pi + dTDP + 2.0949e-07 prot_P49961 => H2O + dTTP | extracellular | - | ENTPD1 | -
r0497No1: DTTP Nucleotidohydrolase (No1) | H2O + dTTP + 9.7775e-08 prot_P49961 => H+ + Pi + dTDP | extracellular | - | ENTPD1 | -